One subsystem of AGORA2 Salmonella enterica subsp enterica serovar Gallinarum str 287 91, a genome-scale metabolic model of Salmonella enterica subsp enterica serovar Gallinarum str 287 91, version 2.01: 3 reactions and 2 genes.

1. 6, 7-Dihydropteridine Reductase, EC 1.5.1.34
   6,7-dihydrobiopterin + H+ + NADH -> NAD+ + 5,6,7,8-tetrahydrobiopterin  (cytosol)
   Genes: SG_RS02900

2. GTP Cyclohydrolase I, EC 3.5.4.16
   GTP + H2O -> 7,8-dihydroneopterin 3-triphosphate(4-) + Formate + H+  (cytosol)
   Genes: 550538.5.2361_1.peg

3. NADPH:6, 7-Dihydropteridine Oxidoreductase Ec:1.5.1.34
   6,7-dihydrobiopterin + H+ + NADPH -> NADP+ + 5,6,7,8-tetrahydrobiopterin  (cytosol)
   Genes: SG_RS02900

Genes: SG_RS02900, 550538.5.2361_1.peg

Subsystem: Tetrahydrobiopterin metabolism